NP_bin_1_pep (JianfengLiu1/Biohydrogen_GEMs_iMeta): Threonine and Lysine Metabolism
Organism: an organism or community that the file does not name
15 reactions and 13 genes.
The model file names no subsystems; reactions are grouped by the subsystem or pathway that their identifiers have in BiGG, VMH, KEGG or MetaCyc, so a group may be only a fragment of its pathway.

reaction | equation | compartment | EC | gene rule | PMID
Aspartate kinase | L-Aspartate + ATP ⇌ 4-Phospho-L-aspartate + ADP | cytosol | 2.7.2.4 | NP_bin_1_GM000535 or NP_bin_1_GM001250 | -
Aspartate-semialdehyde dehydrogenase | L-Aspartate 4-semialdehyde + NADP+ + Phosphate ⇌ 4-Phospho-L-aspartate + H+ + NADPH | cytosol | 1.2.1.11 | NP_bin_1_GM000607 | -
L-allo-threonine dehydrogenase | L-Allo-threonine + NADP+ ⇌ L-2-Amino-3-oxobutanoate + H+ + NADPH | cytosol | 1.1.1.381 | - | -
Homoserine dehydrogenase (NADPH) | L-Homoserine + NADP+ ⇌ L-Aspartate 4-semialdehyde + H+ + NADPH | cytosol | 1.1.1.3 | NP_bin_1_GM000535 | -
Dihydrodipicolinate synthase | L-Aspartate 4-semialdehyde + Pyruvate → 2,3-Dihydrodipicolinate + 2 H2O + H+ | cytosol | - | NP_bin_1_GM001248 | -
Dihydrodipicolinate reductase (NADPH) | 2,3-Dihydrodipicolinate + H+ + NADPH → NADP+ + 2,3,4,5-Tetrahydrodipicolinate | cytosol | 1.3.1.26 | NP_bin_1_GM001249 | -
Tetrahydrodipicolinate succinylase | H2O + Succinyl-CoA + 2,3,4,5-Tetrahydrodipicolinate → CoA + N-Succinyl-2-L-amino-6-oxoheptanedioate | cytosol | 2.3.1.117 | NP_bin_1_GM001247 | -
Succinyldiaminopimelate transaminase | 2-Oxoglutarate + N-Succinyl-LL-2,6-diaminoheptanedioate ⇌ L-Glutamate + N-Succinyl-2-L-amino-6-oxoheptanedioate | cytosol | 2.6.1.17 | - | -
Homoserine kinase | ATP + L-Homoserine → ADP + H+ + O-Phospho-L-homoserine | cytosol | 2.7.1.39 | NP_bin_1_GM000534 | -
Threonine synthase | H2O + O-Phospho-L-homoserine → Phosphate + L-Threonine | cytosol | 4.2.3.1 | NP_bin_1_GM000167 or NP_bin_1_GM000533 | -
Threonine aldolase | L-Threonine → Acetaldehyde + Glycine | cytosol | 4.1.2.48, 4.1.2.5 | NP_bin_1_GM000441 or NP_bin_1_GM001475 | -
Succinyl-diaminopimelate desuccinylase | H2O + N-Succinyl-LL-2,6-diaminoheptanedioate → LL-2,6-Diaminoheptanedioate + Succinate | cytosol | 3.5.1.18 | - | -
Diaminopimelate epimerase | LL-2,6-Diaminoheptanedioate ⇌ Meso-2,6-Diaminoheptanedioate | cytosol | 5.1.1.7 | NP_bin_1_GM001246 | -
Diaminopimelate decarboxylase | Meso-2,6-Diaminoheptanedioate + H+ → CO2 + L-Lysine | cytosol | 4.1.1.20 | NP_bin_1_GM001014 | -
L-allo-Threonine Aldolase | L-Allo-threonine → Acetaldehyde + Glycine | cytosol | - | NP_bin_1_GM001475 | -

Genes: NP_bin_1_GM000607, NP_bin_1_GM000535, NP_bin_1_GM001250, NP_bin_1_GM001014, NP_bin_1_GM001246, NP_bin_1_GM001249, NP_bin_1_GM001248, NP_bin_1_GM000534, NP_bin_1_GM001247, NP_bin_1_GM000441, NP_bin_1_GM001475, NP_bin_1_GM000167, NP_bin_1_GM000533